# De Novo Triacylglycerol Biosynthesis TG(8:0/16:0/10:0) (SMP0026804, PW027679)

Organism: Homo sapiens
Category: Metabolite Pathway / Metabolic

## Description
A triglyceride (TG, triacylglycerol, TAG, or triacylglyceride) is an ester derived from glycerol and three fatty acids. Triglycerides are the main constituents of body fat in humans and other animals, as well as vegetable fat. They are also present in the blood to enable the bidirectional transference of adipose fat and blood glucose from the liver, and are a major component of human skin oils. (Wikipedia) De novo biosynthesis of triglycerides is also known as the phosphatidic acid pathway, and it is mainly associated with the liver and adipose tissue. All membrane-localized enzymes are coloured dark green in the image. First, dihydroxyacetone phosphate (or glycerone phosphate) from glycolysis is used by the cytosolic enzyme glycerol-3-phosphate dehydrogenase [NAD(+)] to synthesize sn-glycerol 3-phosphate. Second, the mitochondrial outer membrane enzyme glycerol-3-phosphate acyltransferase esterifies an acyl-group to the sn-1 position of sn-glycerol 3-phosphate to form 1-acyl-sn-glycerol 3-phosphate (lysophosphatidic acid or LPA). The next three steps are localized to the endoplasmic reticulum membrane. The enzyme 1-acyl-sn-glycerol-3-phosphate acyltransferase converts LPA into phosphatidic acid (1,2-diacyl-sn-glycerol 3-phosphate) by esterifying an acyl-group to the sn-2 position of the glycerol backbone. Next, magnesium-dependent phosphatidate phosphatase catalyzes the conversion of phosphatidic acid into diacylglycerol. Last, the enzyme diacylglycerol O-acyltransferase synthesizes triacylglycerol from diacylglycerol and a fatty acyl-CoA.

## Steps
1. NADH + Dihydroxyacetone phosphate + Hydrogen Ion => NAD + Glycerol 3-phosphate; catalysed by Glycerol-3-phosphate dehydrogenase [NAD(+)], cytoplasmic (GPD1)
2. Octanoyl-CoA + Glycerol 3-phosphate => Coenzyme A + LPA(8:0/0:0); catalysed by Glycerol-3-phosphate acyltransferase 1, mitochondrial (GPAM)
3. LPA(8:0/0:0) + Palmityl-CoA => Coenzyme A + PA(8:0/16:0); catalysed by 1-acyl-sn-glycerol-3-phosphate acyltransferase alpha (AGPAT1)
4. Water + PA(8:0/16:0) => DG(8:0/16:0/0:0) + Phosphate; catalysed by Phosphatidate phosphatase LPIN1 (LPIN1)
5. DG(8:0/16:0/0:0) + Decanoyl-CoA => Coenzyme A + TG(8:0/16:0/10:0); catalysed by Diacylglycerol O-acyltransferase 1 (DGAT1)

## Linked pathways
Glycolysis via Dihydroxyacetone phosphate

## Proteins
Glycerol-3-phosphate acyltransferase 1, mitochondrial (GPAM, Q9HCL2); Glycerol-3-phosphate dehydrogenase [NAD(+)], cytoplasmic (GPD1, P21695); 1-acyl-sn-glycerol-3-phosphate acyltransferase alpha (AGPAT1, Q99943); Diacylglycerol O-acyltransferase 1 (DGAT1, O75907); Phosphatidate phosphatase LPIN1 (LPIN1, Q14693)

## Metabolites
Coenzyme A; DG(8:0/16:0/0:0); Decanoyl-CoA; Dihydroxyacetone phosphate; Glycerol 3-phosphate; Hydrogen Ion; LPA(8:0/0:0); NAD; NADH; Octanoyl-CoA; PA(8:0/16:0); Palmityl-CoA; Phosphate; TG(8:0/16:0/10:0); Water

## References
PMID 18238778, PMID 21873652, PMID 16214399, PMID 8944226, PMID 24549054, PMID 7772607, PMID 14702039, PMID 17974005